One subsystem of Genome-scale model of Yarrowia lipolytica W29 (yhong075-sketch/iyali26_gem), a genome-scale metabolic model of Yarrowia lipolytica: 32 reactions and 13 genes.

reaction | equation | compartment | EC | gene rule | PMID
carnitine O-acetyltransferase | acetyl-CoA + (R)-carnitine <-> coenzyme A + O-acetylcarnitine | cytoplasm | 2.3.1.7 | YALI1_F28064g | -
carnitine O-acetyltransferase | coenzyme A + O-acetylcarnitine <-> acetyl-CoA + (R)-carnitine | mitochondria | 2.3.1.7 | YALI1_B13948g | -
fatty acid oxidation (C18:2) | 8 NAD + 8 coenzyme A + 6 oxygen + 8 H2O + octadec-9-ynoyl-CoA -> 8 H+_p+1 + 8 NADH + 9 acetyl-CoA + 6 hydrogen peroxide | peroxisome | 1.1.1.n12, 1.3.3.6, 2.3.1.16, 4.2.1.119 | YALI1_C32886g or COBRAProtein99 or COBRAProtein305 or YALI1_E32603g or COBRAProtein307 or (COBRAProtein308 and YALI1_E22238g and YALI1_E18441g and YALI1_F29301g) | -
3-hydroxyacyl-CoA dehydrogenase (3-oxotetradecanoyl-CoA) | (R)-3-hydroxytetradecanoyl-CoA + NAD <-> 3-oxotetradecanoyl-CoA + H+_p+1 + NADH | peroxisome | 1.1.1.n12, 4.2.1.119 | YALI1_E18441g | -
acetyl-CoA C-acyltransferase (lauroyl-CoA) | 3-oxotetradecanoyl-CoA + coenzyme A -> acetyl-CoA + lauroyl-CoA | peroxisome | 2.3.1.16 | YALI1_E22238g | -
carnitine O-acetyltransferase | acetyl-CoA + (R)-carnitine <-> coenzyme A + O-acetylcarnitine | peroxisome | 2.3.1.7 | YALI1_B13948g | -
peroxisomal acyl-CoA thioesterase | lauroyl-CoA + H2O -> coenzyme A + laurate | peroxisome | 3.1.2.2, 3.1.2.- | YALI1_F19697g | -
acetyl-CoA C-acyltransferase (myristoyl-CoA) | coenzyme A + 3-oxopalmitoyl-CoA + 4 H+_p+1 -> acetyl-CoA + myristoyl-CoA | peroxisome | 2.3.1.16 | YALI1_E22238g | -
peroxisomal acyl-CoA thioesterase | myristoyl-CoA + H2O -> coenzyme A + myristate | peroxisome | 3.1.2.2, 3.1.2.- | YALI1_F19697g | -
2-enoyl-CoA hydratase (3-hydroxydecanoyl-CoA) | trans-dec-2-enoyl-CoA + H2O + 4 H+_p+1 -> (R)-3-hydroxydecanoyl-CoA | peroxisome | 4.2.1.17, 1.1.1.n12, 4.2.1.119 | YALI1_E18441g | -
3-hydroxyacyl-CoA dehydrogenase (3-oxodecanoyl-CoA) | NAD + (R)-3-hydroxydecanoyl-CoA <-> NADH + 3-oxodecanoyl-CoA | peroxisome | 1.1.1.n12, 4.2.1.119 | YALI1_E18441g | -
acetyl-CoA C-acyltransferase (octanoyl-CoA) | coenzyme A + 3-oxodecanoyl-CoA -> acetyl-CoA + octanoyl-CoA | peroxisome | 2.3.1.16 | YALI1_E22238g | -
peroxisomal acyl-CoA thioesterase | octanoyl-CoA + H2O -> coenzyme A + octanoate | peroxisome | 3.1.2.2, 3.1.2.- | YALI1_F19697g | -
2-enoyl-CoA hydratase (3-hydroxydodecanoyl-CoA) | trans-dodec-2-enoyl-CoA + H2O + 4 H+_p+1 -> (R)-3-hydroxylauroyl-CoA | peroxisome | 4.2.1.17, 1.1.1.n12, 4.2.1.119 | YALI1_E18441g | -
3-hydroxyacyl-CoA dehydrogenase (3-oxododecanoyl-CoA) | NAD + (R)-3-hydroxylauroyl-CoA <-> NADH + 3-oxolauroyl-CoA | peroxisome | 1.1.1.n12, 4.2.1.119 | YALI1_E18441g | -
acetyl-CoA C-acyltransferase (decanoyl-CoA) | coenzyme A + 3-oxolauroyl-CoA -> acetyl-CoA + decanoyl-CoA | peroxisome | 2.3.1.16 | YALI1_E22238g | -
peroxisomal acyl-CoA thioesterase | decanoyl-CoA + H2O -> coenzyme A + decanoate | peroxisome | 3.1.2.2, 3.1.2.- | YALI1_F19697g | -
3-hydroxyacyl-CoA dehydrogenase (3-oxohexadecanoyl-CoA) | NAD + (R)-3-hydroxypalmitoyl-CoA <-> H+_p+1 + NADH + 3-oxopalmitoyl-CoA | peroxisome | 1.1.1.n12, 4.2.1.119 | YALI1_E18441g | -
3-hydroxyacyl-CoA dehydrogenase (3-oxooctadecanoyl-CoA) | NAD + (R)-3-hydroxyoctadecanoyl-CoA <-> H+_p+1 + NADH + 3-oxooctadecanoyl-CoA | peroxisome | 1.1.1.n12, 4.2.1.119 | YALI1_E18441g | -
fatty-acid--CoA ligase (butyrate) | coenzyme A + ATP + butyrate + H+_p+1 -> AMP + diphosphate + butanoyl-CoA | peroxisome | 6.2.1.3 | YALI1_E19172g | -
peroxisomal acyl-CoA thioesterase (4:0) | H2O + butanoyl-CoA -> H+_p+1 + coenzyme A + butyrate | peroxisome | 3.1.2.2 | YALI1_F19697g | -
acyl-CoA synthetase (hexanoate) | coenzyme A + ATP + hexanoate + H+_p+1 -> AMP + diphosphate + hexanoyl-CoA | peroxisome | - | YALI1_E19172g | -
peroxisomal acyl-CoA thioesterase (6:0) | H2O + hexanoyl-CoA -> H+_p+1 + coenzyme A + hexanoate | peroxisome | 3.1.2.2 | YALI1_F19697g | -
peroxisomal acyl-CoA thioesterase | palmitoyl-CoA + H2O -> coenzyme A + palmitate | peroxisome | 3.1.2.2, 3.1.2.- | YALI1_F19697g | -
peroxisomal acyl-CoA thioesterase | stearoyl-CoA + H2O -> coenzyme A + stearate | peroxisome | 3.1.2.2, 3.1.2.- | YALI1_F19697g | -
peroxisomal acyl-CoA thioesterase (16:1) | H2O + palmitoleoyl-CoA -> coenzyme A + palmitoleate | peroxisome | 3.1.2.2 | YALI1_F19697g | -
peroxisomal acyl-CoA thioesterase (18:1) | H2O + oleoyl-CoA -> coenzyme A + oleate | peroxisome | 3.1.2.2 | YALI1_F19697g | -
2-enoyl-CoA hydratase (3-hydroxytetradecanoyl-CoA) | trans-tetradec-2-enoyl-CoA + H2O -> (R)-3-hydroxytetradecanoyl-CoA | peroxisome | 4.2.1.17, 1.1.1.n12, 4.2.1.119 | YALI1_E18441g | -
2-enoyl-CoA hydratase (3-hydroxyhexadecanoyl-CoA) | hexadec-2-enoyl-CoA + H2O -> (R)-3-hydroxypalmitoyl-CoA | peroxisome | 4.2.1.17, 1.1.1.n12, 4.2.1.119 | YALI1_E18441g | -
2-enoyl-CoA hydratase (3-hydroxyoctadecanoyl-CoA) | trans-octadec-2-enoyl-CoA + H2O -> (R)-3-hydroxyoctadecanoyl-CoA | peroxisome | 4.2.1.17, 1.1.1.n12, 4.2.1.119 | YALI1_E18441g | -
2-enoyl-CoA hydratase (3-hydroxyhexacosanoyl-CoA) | trans-hexacos-2-enoyl-CoA + H2O -> (R)-3-hydroxyhexacosanoyl-CoA | peroxisome | 4.2.1.17, 1.1.1.n12, 4.2.1.119 | YALI1_E18441g | -
peroxisomal acyl-CoA thioesterase (18:2) | H2O + linoleoyl-CoA -> coenzyme A + linoleate | peroxisome | 3.1.2.2 | YALI1_F19697g | -

Subsystem: Fatty acid metabolism